ATLASmodel_new (apachecolab/GEM-Generation-Pipeline): Reactions with no subsystem (part 352 of 453)
Organism: an organism or community that the file does not name
133845 reactions.

102499. R106614
   Phytol + 1-Hexadecanoyl-2-(9Z-octadecenoyl)-sn-glycero-3-phosphate <=> 1-Hexadecanoyl-2-(9Z-octadecenoyl)-sn-glycerol + Phytyl phosphate

102500. R106770
   Prenol + 1-Hexadecanoyl-2-(9Z-octadecenoyl)-sn-glycero-3-pyrophosphate <=> Dimethylallyl diphosphate + 1-Hexadecanoyl-2-(9Z-octadecenoyl)-sn-glycerol

102501. R106810
   Salicin + 1-Hexadecanoyl-2-(9Z-octadecenoyl)-sn-glycero-3-phosphate <=> Salicin 6-phosphate + 1-Hexadecanoyl-2-(9Z-octadecenoyl)-sn-glycerol

102502. R106934
   Sorbose + 1-Hexadecanoyl-2-(9Z-octadecenoyl)-sn-glycero-3-phosphate <=> Sorbose 1-phosphate + 1-Hexadecanoyl-2-(9Z-octadecenoyl)-sn-glycerol

102503. R107211
   Geraniol + 1-Hexadecanoyl-2-(9Z-octadecenoyl)-sn-glycero-3-phosphate <=> Polyprenyl phosphate + 1-Hexadecanoyl-2-(9Z-octadecenoyl)-sn-glycerol

102504. R107212
   Geraniol + 1-Hexadecanoyl-2-(9Z-octadecenoyl)-sn-glycero-3-pyrophosphate <=> Geranyl diphosphate + 1-Hexadecanoyl-2-(9Z-octadecenoyl)-sn-glycerol

102505. R107555
   Viomycin + 1-Hexadecanoyl-2-(9Z-octadecenoyl)-sn-glycero-3-phosphate <=> O-Phosphoviomycin + 1-Hexadecanoyl-2-(9Z-octadecenoyl)-sn-glycerol

102506. R107699
   Galactose + 1-Hexadecanoyl-2-(9Z-octadecenoyl)-sn-glycero-3-phosphate <=> Aldohexose 6-phosphate + 1-Hexadecanoyl-2-(9Z-octadecenoyl)-sn-glycerol

102507. R108122
   Threonate + 1-Hexadecanoyl-2-(9Z-octadecenoyl)-sn-glycero-3-phosphate <=> 4-Phospho-D-erythronate + 1-Hexadecanoyl-2-(9Z-octadecenoyl)-sn-glycerol

102508. R108257
   Destomysin + 1-Hexadecanoyl-2-(9Z-octadecenoyl)-sn-glycero-3-phosphate <=> 7''-O-Phosphohygromycin + 1-Hexadecanoyl-2-(9Z-octadecenoyl)-sn-glycerol

102509. R108559
   Nebularine + 1-Hexadecanoyl-2-(9Z-octadecenoyl)-sn-glycero-3-phosphate <=> Purine mononucleotide + 1-Hexadecanoyl-2-(9Z-octadecenoyl)-sn-glycerol

102510. R108697
   Ribostamycin + 1-Hexadecanoyl-2-(9Z-octadecenoyl)-sn-glycero-3-phosphate <=> 1-Hexadecanoyl-2-(9Z-octadecenoyl)-sn-glycerol + 5''-Phosphoribostamycin

102511. R109041
   1-Acylglycerol + 1-Hexadecanoyl-2-(9Z-octadecenoyl)-sn-glycero-3-phosphoethanolamine <=> 1-Acyl-sn-glycero-3-phosphoethanolamine + 1-Hexadecanoyl-2-(9Z-octadecenoyl)-sn-glycerol

102512. R109044
   1-Acylglycerol + 1-Hexadecanoyl-2-(9Z-octadecenoyl)-sn-glycero-3-phospho-1'-myo-inositol <=> 1-Acylglycerophosphoinositol + 1-Hexadecanoyl-2-(9Z-octadecenoyl)-sn-glycerol

102513. R109142
   D-Hamamelose + 1-Hexadecanoyl-2-(9Z-octadecenoyl)-sn-glycero-3-phosphate <=> D-Hamamelose 2(1)-phosphate + 1-Hexadecanoyl-2-(9Z-octadecenoyl)-sn-glycerol

102514. R109354
   D-Erythrulose + 1-Hexadecanoyl-2-(9Z-octadecenoyl)-sn-glycero-3-phosphate <=> Erythrulose 1-phosphate + 1-Hexadecanoyl-2-(9Z-octadecenoyl)-sn-glycerol

102515. R109355
   D-Erythrulose + 1-Hexadecanoyl-2-(9Z-octadecenoyl)-sn-glycero-3-phosphate <=> D-Erythrulose 4-phosphate + 1-Hexadecanoyl-2-(9Z-octadecenoyl)-sn-glycerol

102516. R109822
   Sedoheptulose + 1-Hexadecanoyl-2-(9Z-octadecenoyl)-sn-glycero-3-phosphate <=> 1-Hexadecanoyl-2-(9Z-octadecenoyl)-sn-glycerol + alpha-D-Sedoheptulopyranose 7-phosphate

102517. R109962
   (5')ppPur-mRNA + 1-Hexadecanoyl-2-(9Z-octadecenoyl)-sn-glycero-3-phosphate <=> 1-Hexadecanoyl-2-(9Z-octadecenoyl)-sn-glycerol + 5'-Triphospho-[mRNA]

102518. R110136
   2-Acylglycerol + 1-Hexadecanoyl-2-(9Z-octadecenoyl)-sn-glycero-3-phosphocholine <=> 2-Acyl-sn-glycero-3-phosphocholine + 1-Hexadecanoyl-2-(9Z-octadecenoyl)-sn-glycerol

102519. R110137
   2-Acylglycerol + 1-Hexadecanoyl-2-(9Z-octadecenoyl)-sn-glycero-3-phosphoethanolamine <=> 2-Acyl-sn-glycero-3-phosphoethanolamine + 1-Hexadecanoyl-2-(9Z-octadecenoyl)-sn-glycerol

102520. R110138
   2-Acylglycerol + 1-Hexadecanoyl-2-(9Z-octadecenoyl)-sn-glycero-3-phosphoserine <=> 2-Acyl-sn-glycero-3-phosphoserine + 1-Hexadecanoyl-2-(9Z-octadecenoyl)-sn-glycerol

102521. R110140
   2-Acylglycerol + 1-Hexadecanoyl-2-(9Z-octadecenoyl)-sn-glycero-3-phosphate <=> 2-Acyl-sn-glycerol 3-phosphate + 1-Hexadecanoyl-2-(9Z-octadecenoyl)-sn-glycerol

102522. R110450
   Deoxynucleoside + 1-Hexadecanoyl-2-(9Z-octadecenoyl)-sn-glycero-3-pyrophosphate <=> Deoxynucleoside diphosphate + 1-Hexadecanoyl-2-(9Z-octadecenoyl)-sn-glycerol

102523. R110712
   O-Alkylglycerone + 1-Hexadecanoyl-2-(9Z-octadecenoyl)-sn-glycero-3-phosphate <=> O-Alkylglycerone phosphate + 1-Hexadecanoyl-2-(9Z-octadecenoyl)-sn-glycerol

102524. R110824
   3'-Ribonucleotide + 1-Hexadecanoyl-2-(9Z-octadecenoyl)-sn-glycerol <=> Nucleoside + 1-Hexadecanoyl-2-(9Z-octadecenoyl)-sn-glycero-3-phosphate

102525. R108990
   Reduced FMN|FMNH2| + 1-Hexadecanoyl-2-(9Z-octadecenoyl)-sn-glycero-3-phosphate <=> Reduced riboflavin + 1-Hexadecanoyl-2-(9Z-octadecenoyl)-sn-glycero-3-pyrophosphate

102526. R110401
   5'-Phospho-DNA + 1-Hexadecanoyl-2-(9Z-octadecenoyl)-sn-glycero-3-phosphate <=> DNA + 1-Hexadecanoyl-2-(9Z-octadecenoyl)-sn-glycero-3-pyrophosphate

102527. R110827
   3'-Ribonucleotide + 1-Hexadecanoyl-2-(9Z-octadecenoyl)-sn-glycero-3-phosphate <=> Nucleoside + 1-Hexadecanoyl-2-(9Z-octadecenoyl)-sn-glycero-3-pyrophosphate

102528. R111038
   Sucrose 6'-phosphate + 1-Hexadecanoyl-2-(9Z-octadecenoyl)-sn-glycero-3-phosphate <=> Sucrose + 1-Hexadecanoyl-2-(9Z-octadecenoyl)-sn-glycero-3-pyrophosphate

102529. R111190
   Phosphoribosyl-AMP + 1-Hexadecanoyl-2-(9Z-octadecenoyl)-sn-glycero-3-pyrophosphate <=> 1-(5-Phospho-D-ribosyl)-ATP + 1-Hexadecanoyl-2-(9Z-octadecenoyl)-sn-glycerol

102530. R110925
   L-Seryl-tRNA(Ser) + 1-Hexadecanoyl-2-(9Z-octadecenoyl)-sn-glycero-3-phosphate <=> 1-Hexadecanoyl-2-(9Z-octadecenoyl)-sn-glycerol + O-Phosphoseryl-tRNA(Sec)

102531. R111080
   N-Acetylmuramate + 1-Hexadecanoyl-2-(9Z-octadecenoyl)-sn-glycero-3-phosphate <=> 1-Hexadecanoyl-2-(9Z-octadecenoyl)-sn-glycerol + N-Acetylmuramic acid 6-phosphate

102532. R111203
   (Glycerophosphate)n + 1-Hexadecanoyl-2-(9Z-octadecenoyl)-sn-glycerol <=> Glycerophosphoglycerol + 1-Hexadecanoyl-2-(9Z-octadecenoyl)-sn-glycero-3-phosphate

102533. R111206
   (Glycerophosphate)n + 1-Hexadecanoyl-2-(9Z-octadecenoyl)-sn-glycero-3-phosphate <=> Glycerophosphoglycerol + 1-Hexadecanoyl-2-(9Z-octadecenoyl)-sn-glycero-3-pyrophosphate

102534. R111408
   Sorbose 1-phosphate + 1-Hexadecanoyl-2-(9Z-octadecenoyl)-sn-glycero-3-phosphate <=> Sorbose + 1-Hexadecanoyl-2-(9Z-octadecenoyl)-sn-glycero-3-pyrophosphate

102535. R111446
   Ceramide 1-phosphate + 1-Hexadecanoyl-2-(9Z-octadecenoyl)-sn-glycero-3-phosphate <=> N-Acylsphingosine + 1-Hexadecanoyl-2-(9Z-octadecenoyl)-sn-glycero-3-pyrophosphate

102536. R111672
   L-Fucose 1-phosphate + 1-Hexadecanoyl-2-(9Z-octadecenoyl)-sn-glycero-3-phosphate <=> L-Rhamnose + 1-Hexadecanoyl-2-(9Z-octadecenoyl)-sn-glycero-3-pyrophosphate

102537. R111760
   Maltose 6'-phosphate + 1-Hexadecanoyl-2-(9Z-octadecenoyl)-sn-glycero-3-phosphate <=> Cellobiose + 1-Hexadecanoyl-2-(9Z-octadecenoyl)-sn-glycero-3-pyrophosphate

102538. R111801
   Uridine 2'-phosphate + 1-Hexadecanoyl-2-(9Z-octadecenoyl)-sn-glycero-3-phosphate <=> Uridine + 1-Hexadecanoyl-2-(9Z-octadecenoyl)-sn-glycero-3-pyrophosphate

102539. R111892
   Cytidine 2'-phosphate + 1-Hexadecanoyl-2-(9Z-octadecenoyl)-sn-glycero-3-phosphate <=> Cytidine + 1-Hexadecanoyl-2-(9Z-octadecenoyl)-sn-glycero-3-pyrophosphate

102540. R112253
   Shikimate 3-phosphate + 1-Hexadecanoyl-2-(9Z-octadecenoyl)-sn-glycero-3-phosphate <=> Shikimate + 1-Hexadecanoyl-2-(9Z-octadecenoyl)-sn-glycero-3-pyrophosphate

102541. R112340
   Streptamine phosphate + 1-Hexadecanoyl-2-(9Z-octadecenoyl)-sn-glycero-3-phosphate <=> Streptamine + 1-Hexadecanoyl-2-(9Z-octadecenoyl)-sn-glycero-3-pyrophosphate

102542. R112800
   3-Phosphonooxypyruvate + 1-Hexadecanoyl-2-(9Z-octadecenoyl)-sn-glycero-3-phosphate <=> Hydroxypyruvate + 1-Hexadecanoyl-2-(9Z-octadecenoyl)-sn-glycero-3-pyrophosphate

102543. R112971
   ADPribose 2'-phosphate + 1-Hexadecanoyl-2-(9Z-octadecenoyl)-sn-glycero-3-phosphate <=> ADP-ribose + 1-Hexadecanoyl-2-(9Z-octadecenoyl)-sn-glycero-3-pyrophosphate

102544. R113053
   Aldohexose 6-phosphate + 1-Hexadecanoyl-2-(9Z-octadecenoyl)-sn-glycero-3-phosphate <=> Galactose + 1-Hexadecanoyl-2-(9Z-octadecenoyl)-sn-glycero-3-pyrophosphate

102545. R113220
   Kanamycin A 3'-phosphate + 1-Hexadecanoyl-2-(9Z-octadecenoyl)-sn-glycero-3-phosphate <=> Kanamycin A + 1-Hexadecanoyl-2-(9Z-octadecenoyl)-sn-glycero-3-pyrophosphate

102546. R113361
   3-Phospho-D-erythronate + 1-Hexadecanoyl-2-(9Z-octadecenoyl)-sn-glycero-3-phosphate <=> Threonate + 1-Hexadecanoyl-2-(9Z-octadecenoyl)-sn-glycero-3-pyrophosphate

102547. R113450
   5-Phosphonooxy-L-lysine + 1-Hexadecanoyl-2-(9Z-octadecenoyl)-sn-glycero-3-phosphate <=> 1-Hexadecanoyl-2-(9Z-octadecenoyl)-sn-glycero-3-pyrophosphate + L-Hydroxylysine

102548. R113556
   7''-O-Phosphohygromycin + 1-Hexadecanoyl-2-(9Z-octadecenoyl)-sn-glycero-3-phosphate <=> Destomysin + 1-Hexadecanoyl-2-(9Z-octadecenoyl)-sn-glycero-3-pyrophosphate

102549. R113591
   4-Phospho-D-erythronate + 1-Hexadecanoyl-2-(9Z-octadecenoyl)-sn-glycero-3-phosphate <=> Threonate + 1-Hexadecanoyl-2-(9Z-octadecenoyl)-sn-glycero-3-pyrophosphate

102550. R113626
   Erythrulose 1-phosphate + 1-Hexadecanoyl-2-(9Z-octadecenoyl)-sn-glycero-3-phosphate <=> D-Erythrulose + 1-Hexadecanoyl-2-(9Z-octadecenoyl)-sn-glycero-3-pyrophosphate

102551. R113664
   Nucleoside 2'-phosphate + 1-Hexadecanoyl-2-(9Z-octadecenoyl)-sn-glycero-3-phosphate <=> Nucleoside + 1-Hexadecanoyl-2-(9Z-octadecenoyl)-sn-glycero-3-pyrophosphate

102552. R113702
   AMP + 1-Hexadecanoyl-2-(9Z-octadecenoyl)-sn-glycero-3-pyrophosphate <=> Adenosine 2',5'-bisphosphate + 1-Hexadecanoyl-2-(9Z-octadecenoyl)-sn-glycero-3-phosphate

102553. R111289
   1-Alkyl-sn-glycerol + 1-Hexadecanoyl-2-(9Z-octadecenoyl)-sn-glycero-3-phosphate <=> 1-Alkyl-sn-glycero-3-phosphate + 1-Hexadecanoyl-2-(9Z-octadecenoyl)-sn-glycerol

102554. R111286
   1-Alkyl-sn-glycerol + 1-Hexadecanoyl-2-(9Z-octadecenoyl)-sn-glycero-3-phosphocholine <=> 1-Organyl-2-lyso-sn-glycero-3-phosphocholine + 1-Hexadecanoyl-2-(9Z-octadecenoyl)-sn-glycerol

102555. R111287
   1-Alkyl-sn-glycerol + 1-Hexadecanoyl-2-(9Z-octadecenoyl)-sn-glycero-3-phosphoethanolamine <=> 1-Alkyl-sn-glycero-3-phosphoethanolamine + 1-Hexadecanoyl-2-(9Z-octadecenoyl)-sn-glycerol

102556. R111485
   Decaprenol phosphate + 1-Hexadecanoyl-2-(9Z-octadecenoyl)-sn-glycero-3-phosphate <=> di-trans,poly-cis-Decaprenyl diphosphate + 1-Hexadecanoyl-2-(9Z-octadecenoyl)-sn-glycerol

102557. R111669
   L-Fucose 1-phosphate + 1-Hexadecanoyl-2-(9Z-octadecenoyl)-sn-glycerol <=> L-Rhamnose + 1-Hexadecanoyl-2-(9Z-octadecenoyl)-sn-glycero-3-phosphate

102558. R111798
   Uridine 2'-phosphate + 1-Hexadecanoyl-2-(9Z-octadecenoyl)-sn-glycerol <=> Uridine + 1-Hexadecanoyl-2-(9Z-octadecenoyl)-sn-glycero-3-phosphate

102559. R111889
   Cytidine 2'-phosphate + 1-Hexadecanoyl-2-(9Z-octadecenoyl)-sn-glycerol <=> Cytidine + 1-Hexadecanoyl-2-(9Z-octadecenoyl)-sn-glycero-3-phosphate

102560. R111981
   N-Glycolyl-D-glucosamine + 1-Hexadecanoyl-2-(9Z-octadecenoyl)-sn-glycero-3-phosphate <=> N-Glycolyl-D-mannosamine 6-phosphate + 1-Hexadecanoyl-2-(9Z-octadecenoyl)-sn-glycerol

102561. R112148
   Pyrimidine nucleoside + 1-Hexadecanoyl-2-(9Z-octadecenoyl)-sn-glycero-3-phosphate <=> Pyrimidine 5'-nucleotide + 1-Hexadecanoyl-2-(9Z-octadecenoyl)-sn-glycerol

102562. R112250
   Shikimate 3-phosphate + 1-Hexadecanoyl-2-(9Z-octadecenoyl)-sn-glycerol <=> Shikimate + 1-Hexadecanoyl-2-(9Z-octadecenoyl)-sn-glycero-3-phosphate

102563. R112337
   Streptamine phosphate + 1-Hexadecanoyl-2-(9Z-octadecenoyl)-sn-glycerol <=> Streptamine + 1-Hexadecanoyl-2-(9Z-octadecenoyl)-sn-glycero-3-phosphate

102564. R112428
   1-Alkyl-2-acylglycerol + 1-Hexadecanoyl-2-(9Z-octadecenoyl)-sn-glycero-3-phosphate <=> 2-Acyl-1-alkyl-sn-glycero-3-phosphate + 1-Hexadecanoyl-2-(9Z-octadecenoyl)-sn-glycerol

102565. R112425
   1-Alkyl-2-acylglycerol + 1-Hexadecanoyl-2-(9Z-octadecenoyl)-sn-glycero-3-phosphocholine <=> 1-Radyl-2-acyl-sn-glycero-3-phosphocholine + 1-Hexadecanoyl-2-(9Z-octadecenoyl)-sn-glycerol

102566. R112426
   1-Alkyl-2-acylglycerol + 1-Hexadecanoyl-2-(9Z-octadecenoyl)-sn-glycero-3-phosphoethanolamine <=> 1-Alkyl-2-acylglycerophosphoethanolamine + 1-Hexadecanoyl-2-(9Z-octadecenoyl)-sn-glycerol

102567. R112670
   2-Carboxy-D-arabinitol + 1-Hexadecanoyl-2-(9Z-octadecenoyl)-sn-glycero-3-phosphate <=> 2-Carboxy-D-arabinitol 1-phosphate + 1-Hexadecanoyl-2-(9Z-octadecenoyl)-sn-glycerol

102568. R112839
   5'-Phosphodinucleotide + 1-Hexadecanoyl-2-(9Z-octadecenoyl)-sn-glycero-3-phosphate <=> 1-Hexadecanoyl-2-(9Z-octadecenoyl)-sn-glycerol + Oligonucleotide 5'-diphosphate

102569. R112968
   ADPribose 2'-phosphate + 1-Hexadecanoyl-2-(9Z-octadecenoyl)-sn-glycerol <=> ADP-ribose + 1-Hexadecanoyl-2-(9Z-octadecenoyl)-sn-glycero-3-phosphate

102570. R113217
   Kanamycin A 3'-phosphate + 1-Hexadecanoyl-2-(9Z-octadecenoyl)-sn-glycerol <=> Kanamycin A + 1-Hexadecanoyl-2-(9Z-octadecenoyl)-sn-glycero-3-phosphate

102571. R113358
   3-Phospho-D-erythronate + 1-Hexadecanoyl-2-(9Z-octadecenoyl)-sn-glycerol <=> Threonate + 1-Hexadecanoyl-2-(9Z-octadecenoyl)-sn-glycero-3-phosphate

102572. R113447
   5-Phosphonooxy-L-lysine + 1-Hexadecanoyl-2-(9Z-octadecenoyl)-sn-glycerol <=> 1-Hexadecanoyl-2-(9Z-octadecenoyl)-sn-glycero-3-phosphate + L-Hydroxylysine

102573. R113661
   Nucleoside 2'-phosphate + 1-Hexadecanoyl-2-(9Z-octadecenoyl)-sn-glycerol <=> Nucleoside + 1-Hexadecanoyl-2-(9Z-octadecenoyl)-sn-glycero-3-phosphate

102574. R113723
   D-Glucose + 1-Hexadecanoyl-2-(9Z-octadecenoyl)-sn-glycero-3-pyrophosphate <=> alpha-D-Glucose 3-phosphate + 1-Hexadecanoyl-2-(9Z-octadecenoyl)-sn-glycero-3-phosphate

102575. R113751
   UDP-N-acetyl-alpha-D-glucosamine|UDP-N-acetyl-D-glucosamine|UDP-N-acetylglucosamine| + 1-Hexadecanoyl-2-(9Z-octadecenoyl)-sn-glycero-3-pyrophosphate <=> 1-Hexadecanoyl-2-(9Z-octadecenoyl)-sn-glycero-3-phosphate + UDP-N-acetyl-alpha-D-glucosamine 3'-phosphate

102576. R113792
   tRNA + 1-Hexadecanoyl-2-(9Z-octadecenoyl)-sn-glycero-3-pyrophosphate <=> 3'-Phosphopolynucleotide + 1-Hexadecanoyl-2-(9Z-octadecenoyl)-sn-glycero-3-phosphate

102577. R113817
   Ascorbate + 1-Hexadecanoyl-2-(9Z-octadecenoyl)-sn-glycero-3-pyrophosphate <=> 1-Hexadecanoyl-2-(9Z-octadecenoyl)-sn-glycero-3-phosphate + L-Ascorbate 6-phosphate

102578. R113846
   Sucrose + 1-Hexadecanoyl-2-(9Z-octadecenoyl)-sn-glycero-3-pyrophosphate <=> 1-Hexadecanoyl-2-(9Z-octadecenoyl)-sn-glycero-3-phosphate + Sucrose 6-phosphate

102579. R127193
   H2O + 1-Hexadecanoyl-2-(9Z-octadecenoyl)-sn-glycero-3-phosphate <=> (9Z)-Octadecenoic acid + 1-Palmitoylglycerol 3-phosphate

102580. R126905
   H2O + 1-Palmitoylglycerol 3-phosphate <=> sn-Glycerol 3-phosphate + Hexadecanoic acid

102581. R119773
   Butanoic acid + Hexadecanoyl-[acp] <=> Hexadecanoic acid + Butyryl-[acp]

102582. R119780
   Hexadecanoic acid + Lipoyl-[acp] <=> Lipoate + Hexadecanoyl-[acp]

102583. R119781
   Hexadecanoic acid + Hexadecenoyl-[acyl-carrier protein] <=> Hexadecanoyl-[acp] + (9Z)-Hexadecenoic acid

102584. R119788
   Hexadecanoic acid + Aminomalonyl-[acp] <=> Aminomalonate + Hexadecanoyl-[acp]

102585. R119799
   Hexadecanoic acid + trans-2,3-Dehydroacyl-[acyl-carrier protein] <=> Hexadecanoyl-[acp] + 2,3-Ene acid

102586. R119802
   Hexadecanoic acid + Oleoyl-[acyl-carrier protein] <=> (9Z)-Octadecenoic acid + Hexadecanoyl-[acp]

102587. R119804
   Hexadecanoic acid + (3R)-3-Hydroxyacyl-[acyl-carrier protein] <=> 3-Hydroxymonocarboxylic acid + Hexadecanoyl-[acp]

102588. R120276
   4-Aminobutanoate + (3S)-3-Hydroxyacyl-CoA <=> 4-Aminobutanoyl-CoA + 3-Hydroxymonocarboxylic acid

102589. R120229
   4-Aminobutanoyl-CoA + (4Z,7Z,10Z,13Z,16Z,19Z)-Docosahexaenoic acid <=> 4-Aminobutanoate + (4Z,7Z,10Z,13Z,16Z,19Z)-Docosahexaenoyl-CoA

102590. R119710
   p-Coumaroyl-CoA + (4Z,7Z,10Z,13Z,16Z,19Z)-Docosahexaenoic acid <=> 4-Coumarate + (4Z,7Z,10Z,13Z,16Z,19Z)-Docosahexaenoyl-CoA

102591. R119904
   3-Oxoacyl-CoA + (4Z,7Z,10Z,13Z,16Z,19Z)-Docosahexaenoic acid <=> 3-Oxo acid + (4Z,7Z,10Z,13Z,16Z,19Z)-Docosahexaenoyl-CoA

102592. R119999
   Oxalyl-CoA + (4Z,7Z,10Z,13Z,16Z,19Z)-Docosahexaenoic acid <=> Oxalate + (4Z,7Z,10Z,13Z,16Z,19Z)-Docosahexaenoyl-CoA

102593. R120529
   (S)-3-Hydroxy-3-methylglutaryl-CoA + (4Z,7Z,10Z,13Z,16Z,19Z)-Docosahexaenoic acid <=> 3-Hydroxy-3-methylglutarate + (4Z,7Z,10Z,13Z,16Z,19Z)-Docosahexaenoyl-CoA

102594. R120754
   Sinapoyl-CoA + (4Z,7Z,10Z,13Z,16Z,19Z)-Docosahexaenoic acid <=> Sinapate + (4Z,7Z,10Z,13Z,16Z,19Z)-Docosahexaenoyl-CoA

102595. R120841
   Stearoyl-CoA + (4Z,7Z,10Z,13Z,16Z,19Z)-Docosahexaenoic acid <=> Octadecanoic acid + (4Z,7Z,10Z,13Z,16Z,19Z)-Docosahexaenoyl-CoA

102596. R120869
   Glutarate + (4Z,7Z,10Z,13Z,16Z,19Z)-Docosahexaenoyl-CoA <=> Glutaryl-CoA + (4Z,7Z,10Z,13Z,16Z,19Z)-Docosahexaenoic acid

102597. R120968
   Itaconate + (4Z,7Z,10Z,13Z,16Z,19Z)-Docosahexaenoyl-CoA <=> Itaconyl-CoA + (4Z,7Z,10Z,13Z,16Z,19Z)-Docosahexaenoic acid

102598. R121125
   Oleoyl-CoA + (4Z,7Z,10Z,13Z,16Z,19Z)-Docosahexaenoic acid <=> (9Z)-Octadecenoic acid + (4Z,7Z,10Z,13Z,16Z,19Z)-Docosahexaenoyl-CoA

102599. R121219
   Cinnamoyl-CoA + (4Z,7Z,10Z,13Z,16Z,19Z)-Docosahexaenoic acid <=> trans-Cinnamate + (4Z,7Z,10Z,13Z,16Z,19Z)-Docosahexaenoyl-CoA

102600. R121306
   Phenylacetic acid + (4Z,7Z,10Z,13Z,16Z,19Z)-Docosahexaenoyl-CoA <=> Phenylacetyl-CoA + (4Z,7Z,10Z,13Z,16Z,19Z)-Docosahexaenoic acid

102601. R121395
   2,3-Dehydroacyl-CoA + (4Z,7Z,10Z,13Z,16Z,19Z)-Docosahexaenoic acid <=> 2,3-Ene acid + (4Z,7Z,10Z,13Z,16Z,19Z)-Docosahexaenoyl-CoA

102602. R121479
   2-Methylpropanoate + (4Z,7Z,10Z,13Z,16Z,19Z)-Docosahexaenoyl-CoA <=> 2-Methylpropanoyl-CoA + (4Z,7Z,10Z,13Z,16Z,19Z)-Docosahexaenoic acid

102603. R121562
   (3S)-3-Hydroxyacyl-CoA + (4Z,7Z,10Z,13Z,16Z,19Z)-Docosahexaenoic acid <=> 3-Hydroxymonocarboxylic acid + (4Z,7Z,10Z,13Z,16Z,19Z)-Docosahexaenoyl-CoA

102604. R121587
   4-Hydroxyphenylacetate + (4Z,7Z,10Z,13Z,16Z,19Z)-Docosahexaenoyl-CoA <=> 4-Hydroxyphenylacetyl-CoA + (4Z,7Z,10Z,13Z,16Z,19Z)-Docosahexaenoic acid

102605. R119076
   (3S)-Citryl-CoA + 4-Hydroxyphenylacetate <=> Citrate + 4-Hydroxyphenylacetyl-CoA

102606. R119057
   (3S)-Citryl-CoA + 3-Methylbutanoic acid <=> Citrate + 3-Methylbutanoyl-CoA

102607. R119058
   Citrate + gamma-Linolenoyl-CoA <=> (3S)-Citryl-CoA + (6Z,9Z,12Z)-Octadecatrienoic acid

102608. R118267
   Malonate + gamma-Linolenoyl-CoA <=> Malonyl-CoA + (6Z,9Z,12Z)-Octadecatrienoic acid

102609. R118374
   beta-Alanyl-CoA + (6Z,9Z,12Z)-Octadecatrienoic acid <=> beta-Alanine + gamma-Linolenoyl-CoA

102610. R119371
   (S)-Lactate + gamma-Linolenoyl-CoA <=> Lactoyl-CoA + (6Z,9Z,12Z)-Octadecatrienoic acid

102611. R119596
   3-Oxopropanoate + gamma-Linolenoyl-CoA <=> 3-Oxopropionyl-CoA + (6Z,9Z,12Z)-Octadecatrienoic acid

102612. R119585
   3-Oxopropanoate + Octanoyl-CoA <=> 3-Oxopropionyl-CoA + Octanoic acid

102613. R119590
   3-Oxopropanoate + 3-Oxoadipyl-CoA <=> 3-Oxoadipate + 3-Oxopropionyl-CoA

102614. R119592
   3-Oxopropanoate + Phenoxyacetyl-CoA <=> Phenoxyacetate + 3-Oxopropionyl-CoA

102615. R119367
   Lactoyl-CoA + Phenoxyacetate <=> (S)-Lactate + Phenoxyacetyl-CoA

102616. R114919
   (S)-Lactate + 7-Hydroxymethyl-12-methylbenz[a]anthracene sulfate <=> (S)-2-O-Sulfolactate + 7-Hydroxymethyl-12-methylbenz[a]anthracene

102617. R114633
   N-Acetyl-D-glucosamine 6-sulfate + 7-Hydroxymethyl-12-methylbenz[a]anthracene <=> N-Acetyl-D-glucosamine + 7-Hydroxymethyl-12-methylbenz[a]anthracene sulfate

102618. R103175
   Guanosine 3',5'-bis(diphosphate) + N-Acetyl-D-glucosamine 1-phosphate <=> N-Acetyl-D-glucosamine + Guanosine 3'-diphosphate 5'-triphosphate

102619. R104231
   3'-Deoxydihydrostreptomycin 6-phosphate + N-Acetyl-D-glucosamine 1-phosphate <=> N-Acetyl-D-glucosamine + 3'-Deoxydihydrostreptomycin 3'alpha,6-bisphosphate

102620. R104643
   4-Amino-5-hydroxymethyl-2-methylpyrimidine + N-Acetyl-D-glucosamine 1-phosphate <=> N-Acetyl-D-glucosamine + 4-Amino-2-methyl-5-phosphomethylpyrimidine

102621. R105601
   N-Acetyl-beta-D-glucosaminyl-(1->3)-N-acetyl-D-galactosaminyl-R + Chitobiose <=> N-Acetyl-D-glucosamine + N-Acetyl-beta-D-glucosaminyl-(1->6)-[N-acetyl-beta-D-glucosaminyl-(1->3)]-N-acetyl-alpha-D-galactosaminyl-R

102622. R105764
   XDP + N-Acetyl-D-glucosamine 1-phosphate <=> N-Acetyl-D-glucosamine + XTP

102623. R105937
   dIDP + N-Acetyl-D-glucosamine 1-phosphate <=> N-Acetyl-D-glucosamine + dITP

102624. R102530
   6-Phospho-2-dehydro-D-gluconate + dIDP <=> dITP + 2-Dehydro-D-galactonate

102625. R102640
   1D-myo-Inositol 1,4-bisphosphate + dIDP <=> Inositol 1-phosphate + dITP

102626. R101793
   Inositol 1-phosphate + Sedoheptulose 1-phosphate <=> myo-Inositol + Sedoheptulose 1,7-bisphosphate

102627. R101794
   Inositol 1-phosphate + Betamethasone <=> myo-Inositol + Dexamethasone sodium phosphate

102628. R101795
   Inositol 1-phosphate + 2-Deoxy-5-keto-D-gluconic acid <=> myo-Inositol + 2-Deoxy-5-keto-D-gluconic acid 6-phosphate

102629. R101796
   Inositol 1-phosphate + D-glycero-beta-D-manno-Heptose 1-phosphate <=> myo-Inositol + D-glycero-beta-D-manno-Heptose 1,7-bisphosphate

102630. R101797
   Inositol 1-phosphate + Trichloroethanol <=> myo-Inositol + Triclofos

102631. R101798
   Inositol 1-phosphate + 1-Diphosinositol pentakisphosphate <=> myo-Inositol + 1D-myo-Inositol 1,5-bis(diphosphate) 2,3,4,6-tetrakisphosphate

102632. R101799
   Inositol 1-phosphate + 2'-Deoxy-5-hydroxymethylcytidine-5'-diphosphate <=> myo-Inositol + 2'-Deoxy-5-hydroxymethylcytidine-5'-triphosphate

102633. R101800
   Inositol 1-phosphate + Kanosamine <=> myo-Inositol + Kanosamine 6-phosphate

102634. R101801
   Inositol 1-phosphate + L-Arabinose <=> myo-Inositol + D-Arabinose 5-phosphate

102635. R101802
   Inositol 1-phosphate + 2(alpha-D-Mannosyl)-D-glycerate <=> myo-Inositol + 2-(alpha-D-Mannosyl)-3-phosphoglycerate

102636. R101803
   Inositol 1-phosphate + 2(alpha-D-Mannosyl)-D-glycerate <=> myo-Inositol + 2-O-(6-Phospho-alpha-mannosyl)-D-glycerate

102637. R97554
   L-Histidinol + 2-O-(6-Phospho-alpha-mannosyl)-D-glycerate <=> L-Histidinol phosphate + 2(alpha-D-Mannosyl)-D-glycerate

102638. R89278
   (R)-Mevalonate + 2-(alpha-D-Mannosyl)-3-phosphoglycerate <=> (R)-5-Phosphomevalonate + 2(alpha-D-Mannosyl)-D-glycerate

102639. R91746
   Pyridoxamine + 2-(alpha-D-Mannosyl)-3-phosphoglycerate <=> Pyridoxamine phosphate + 2(alpha-D-Mannosyl)-D-glycerate

102640. R91659
   Pyridoxamine + Cytidine 2'-phosphate <=> Cytidine + Pyridoxamine phosphate

102641. R90668
   Cytidine + Nucleoside 2'-phosphate <=> CMP + Nucleoside

102642. R90200
   NDP + Deoxyribonucleotide <=> Deoxynucleoside triphosphate + Nucleoside

102643. R93275
   Deoxyribonucleotide + Guanosine 3',5'-bis(diphosphate) <=> GDP + Deoxynucleoside triphosphate

102644. R93280
   Deoxyribonucleotide + dUDP <=> Deoxyuridine + Deoxynucleoside triphosphate

102645. R91553
   Deoxyuridine + Nicotinic acid adenine dinucleotide phosphate <=> dUMP + Deamino-NAD+

102646. R129318
   H2O + dUMP <=> Uracil + 2-Deoxy-D-ribose 5-phosphate

102647. R129321
   H2O + Deoxyuridine <=> Uracil + Deoxyribose

102648. R131423
   Orotate <=> CO2 + Uracil

102649. R132070
   Formaldehyde + Uracil <=> 5-Hydroxymethyluracil

102650. R133120
   Isowillardiine <=> Uracil + Dehydroalanine

102651. R132356
   1-Acyl-sn-glycero-3-phosphoserine <=> 1-Acyl-sn-glycerol 3-phosphate + Dehydroalanine

102652. R132361
   2,3-Bis-O-(geranylgeranyl)-sn-glycero-1-phospho-L-serine <=> Dehydroalanine + 2,3-Bis-O-(geranylgeranyl)glycerol 1-phosphate

102653. R132362
   2,3-Bis-(O-phytanyl)-sn-glycero-1-phospho-L-serine <=> Dehydroalanine + 2,3-Bis-(O-phytanyl)-sn-glycerol 1-phosphate

102654. R102742
   Dihydrostreptomycin 6-phosphate + 2,3-Di-O-phytanyl-sn-glycerol <=> Dihydrostreptomycin + 2,3-Bis-(O-phytanyl)-sn-glycerol 1-phosphate

102655. R102884
   Dihydrostreptomycin 6-phosphate + 2,3-Bis-(O-phytanyl)-sn-glycerol 1-phosphate <=> Dihydrostreptomycin 3'alpha,6-bisphosphate + 2,3-Di-O-phytanyl-sn-glycerol

102656. R103085
   Guanosine 3',5'-bis(diphosphate) + 2,3-Bis-(O-phytanyl)-sn-glycerol 1-phosphate <=> Guanosine 3'-diphosphate 5'-triphosphate + 2,3-Di-O-phytanyl-sn-glycerol

102657. R103232
   alpha-D-Glucose 1,6-bisphosphate + 2,3-Di-O-phytanyl-sn-glycerol <=> D-Glucose 6-phosphate + 2,3-Bis-(O-phytanyl)-sn-glycerol 1-phosphate

102658. R103491
   1D-myo-Inositol 1,3,4-trisphosphate + 2,3-Di-O-phytanyl-sn-glycerol <=> 1D-myo-Inositol 1,4-bisphosphate + 2,3-Bis-(O-phytanyl)-sn-glycerol 1-phosphate

102659. R102381
   Phytic acid + 1D-myo-Inositol 1,3,4-trisphosphate <=> 1D-myo-Inositol 1,4-bisphosphate + 1-Diphosinositol pentakisphosphate

102660. R102614
   1D-myo-Inositol 1,4-bisphosphate + Isopentenyl adenosine <=> Inositol 1-phosphate + N6-(delta2-Isopentenyl)-adenosine 5'-monophosphate

102661. R101804
   Inositol 1-phosphate + 2-(beta-D-Glucosyl)-sn-glycerol <=> myo-Inositol + 2-(alpha-D-Galactosyl)-sn-glycerol 3-phosphate

102662. R101805
   Inositol 1-phosphate + Anandamide <=> myo-Inositol + Phospho-anandamide

102663. R101806
   Inositol 1-phosphate + Valiolone <=> myo-Inositol + 2-epi-5-epi-Valiolone 7-phosphate

102664. R101807
   Inositol 1-phosphate + 5-Fluorodeoxyuridine <=> myo-Inositol + 5-Fluorodeoxyuridine monophosphate

102665. R101808
   Inositol 1-phosphate + (4S)-4,5-Dihydroxypentan-2,3-dione <=> myo-Inositol + (4S)-4-Hydroxy-5-phosphonooxypentane-2,3-dione

102666. R101809
   Inositol 1-phosphate + 1-(1-Alkenyl)-sn-glycerol <=> myo-Inositol + 1-(1-Alkenyl)-sn-glycero-3-phosphate

102667. R97699
   L-Histidinol + 1-(1-Alkenyl)-sn-glycero-3-phosphate <=> L-Histidinol phosphate + 1-(1-Alkenyl)-sn-glycerol

102668. R97857
   L-Rhamnulose + 1-(1-Alkenyl)-sn-glycero-3-phosphate <=> L-Fuculose 1-phosphate + 1-(1-Alkenyl)-sn-glycerol

102669. R98044
   Pantothenate + 1-(1-Alkenyl)-sn-glycero-3-phosphate <=> D-4'-Phosphopantothenate + 1-(1-Alkenyl)-sn-glycerol

102670. R98321
   Adenosine 2'-phosphate + 1-(1-Alkenyl)-sn-glycerol <=> Adenosine + 1-(1-Alkenyl)-sn-glycero-3-phosphate

102671. R98476
   Adenosine 2'-phosphate + 1-(1-Alkenyl)-sn-glycero-3-phosphate <=> Adenosine 2',5'-bisphosphate + 1-(1-Alkenyl)-sn-glycerol

102672. R98715
   Reduced riboflavin + 1-(1-Alkenyl)-sn-glycero-3-phosphate <=> Reduced FMN|FMNH2| + 1-(1-Alkenyl)-sn-glycerol

102673. R98902
   Dihydrostreptomycin + 1-(1-Alkenyl)-sn-glycero-3-phosphate <=> Dihydrostreptomycin 3'alpha-phosphate + 1-(1-Alkenyl)-sn-glycerol

102674. R99140
   Polyprenyl phosphate + 1-(1-Alkenyl)-sn-glycero-3-phosphate <=> Geranyl diphosphate + 1-(1-Alkenyl)-sn-glycerol

102675. R99402
   Thiamin monophosphate + 1-(1-Alkenyl)-sn-glycero-3-phosphate <=> Thiamin diphosphate + 1-(1-Alkenyl)-sn-glycerol

102676. R99859
   D-Ribose 5-diphosphate + 1-(1-Alkenyl)-sn-glycero-3-phosphate <=> Ribose triphosphate + 1-(1-Alkenyl)-sn-glycerol

102677. R100323
   D-Arabinose 5-phosphate + 1-(1-Alkenyl)-sn-glycerol <=> L-Arabinose + 1-(1-Alkenyl)-sn-glycero-3-phosphate

102678. R100507
   Streptidine 6-phosphate + 1-(1-Alkenyl)-sn-glycerol <=> Streptidine + 1-(1-Alkenyl)-sn-glycero-3-phosphate

102679. R100708
   (2E,6E)-Farnesol + 1-(1-Alkenyl)-sn-glycero-3-phosphate <=> 1-(1-Alkenyl)-sn-glycerol + trans,trans-Farnesyl phosphate

102680. R100842
   Streptomycin 6-phosphate + 1-(1-Alkenyl)-sn-glycerol <=> Streptomycin + 1-(1-Alkenyl)-sn-glycero-3-phosphate

102681. R101199
   D-Ribose 1,5-bisphosphate + 1-(1-Alkenyl)-sn-glycero-3-phosphate <=> 5-Phospho-alpha-D-ribose 1-diphosphate + 1-(1-Alkenyl)-sn-glycerol

102682. R101159
   D-Ribose 1,5-bisphosphate + Dihydroneopterin phosphate <=> 5-Phospho-alpha-D-ribose 1-diphosphate + 2-Amino-4-hydroxy-6-(D-erythro-1,2,3-trihydroxypropyl)-7,8-dihydropteridine

102683. R101162
   D-Ribose 1,5-bisphosphate + 1-Phosphatidyl-D-myo-inositol 4,5-bisphosphate <=> 5-Phospho-alpha-D-ribose 1-diphosphate + 1-Phosphatidyl-1D-myo-inositol 3-phosphate

102684. R101163
   D-Ribose 1,5-bisphosphate + 2-(alpha-D-Galactosyl)-sn-glycerol 3-phosphate <=> 5-Phospho-alpha-D-ribose 1-diphosphate + 2-(beta-D-Glucosyl)-sn-glycerol

102685. R101164
   D-Ribose 1,5-bisphosphate + 3'-Deoxydihydrostreptomycin 6,3''-bis-phosphate <=> 5-Phospho-alpha-D-ribose 1-diphosphate + 3'-Deoxydihydrostreptomycin 6-phosphate

102686. R98444
   Adenosine 2'-phosphate + 3'-Deoxydihydrostreptomycin 6,3''-bis-phosphate <=> 3'-Deoxydihydrostreptomycin 6-phosphate + Adenosine 2',5'-bisphosphate

102687. R98450
   Adenosine 2'-phosphate + 3'-Deoxydihydrostreptomycin 3'alpha,6-bisphosphate <=> 3'-Deoxydihydrostreptomycin 6-phosphate + Adenosine 2',5'-bisphosphate

102688. R98689
   Reduced riboflavin + 3'-Deoxydihydrostreptomycin 3'alpha,6-bisphosphate <=> 3'-Deoxydihydrostreptomycin 6-phosphate + Reduced FMN|FMNH2|

102689. R98789
   Dihydrostreptomycin + 3'-Deoxydihydrostreptomycin 6-phosphate <=> 3'-Deoxydihydrostreptomycin + Dihydrostreptomycin 3'alpha-phosphate

102690. R98129
   Deoxycytidine + 3'-Deoxydihydrostreptomycin 3''-phosphate <=> dCMP + 3'-Deoxydihydrostreptomycin

102691. R98109
   Deoxycytidine + 3-(ADP)-2-phosphoglycerate <=> dCMP + 3-(ADP)-glycerate

102692. R96823
   Sphinganine + 3-(ADP)-2-phosphoglycerate <=> Sphinganine 1-phosphate + 3-(ADP)-glycerate

102693. R97641
   L-Histidinol + 3-(ADP)-2-phosphoglycerate <=> L-Histidinol phosphate + 3-(ADP)-glycerate

102694. R97799
   L-Rhamnulose + 3-(ADP)-2-phosphoglycerate <=> L-Fuculose 1-phosphate + 3-(ADP)-glycerate

102695. R98420
   Adenosine 2'-phosphate + 3-(ADP)-2-phosphoglycerate <=> 3-(ADP)-glycerate + Adenosine 2',5'-bisphosphate

102696. R98838
   Dihydrostreptomycin + 3-(ADP)-2-phosphoglycerate <=> 3-(ADP)-glycerate + Dihydrostreptomycin 3'alpha-phosphate

102697. R99052
   Polyprenyl phosphate + 3-(ADP)-2-phosphoglycerate <=> Geranyl diphosphate + 3-(ADP)-glycerate

102698. R99333
   Thiamin monophosphate + 3-(ADP)-2-phosphoglycerate <=> Thiamin diphosphate + 3-(ADP)-glycerate

102699. R99498
   alpha,alpha-Trehalose + 3-(ADP)-2-phosphoglycerate <=> alpha,alpha'-Trehalose 6-phosphate + 3-(ADP)-glycerate

102700. R99623
   D-Fructose 1-phosphate + 3-(ADP)-2-phosphoglycerate <=> D-Fructose 1,6-bisphosphate + 3-(ADP)-glycerate

102701. R99795
   D-Ribose 5-diphosphate + 3-(ADP)-2-phosphoglycerate <=> 3-(ADP)-glycerate + Ribose triphosphate

102702. R100639
   (2E,6E)-Farnesol + 3-(ADP)-2-phosphoglycerate <=> 3-(ADP)-glycerate + trans,trans-Farnesyl phosphate

102703. R100633
   (2E,6E)-Farnesol + 3'-Phosphopolynucleotide <=> tRNA + trans,trans-Farnesyl phosphate

102704. R100634
   (2E,6E)-Farnesol + D-Erythritol 4-phosphate <=> Erythritol + trans,trans-Farnesyl phosphate

102705. R100635
   (2E,6E)-Farnesol + Deoxy-5-methylcytidylate <=> 5-Methyl-2'-deoxycytidine + trans,trans-Farnesyl phosphate

102706. R100636
   (2E,6E)-Farnesol + Pyrimidine 5'-nucleotide <=> Pyrimidine nucleoside + trans,trans-Farnesyl phosphate

102707. R100637
   (2E,6E)-Farnesol + 2'-Phosphoadenylylsulfate <=> Adenylyl sulfate + trans,trans-Farnesyl phosphate

102708. R100638
   (2E,6E)-Farnesol + D-Erythrulose 4-phosphate <=> D-Erythrulose + trans,trans-Farnesyl phosphate

102709. R100641
   (2E,6E)-Farnesol + Streptomycin 3''-phosphate <=> Streptomycin + trans,trans-Farnesyl phosphate

102710. R100642
   (2E,6E)-Farnesol + alpha-D-Xylose 1-phosphate <=> D-Xylose + trans,trans-Farnesyl phosphate

102711. R100643
   (2E,6E)-Farnesol + D-Galactosamine 1-phosphate <=> D-Glucosamine + trans,trans-Farnesyl phosphate

102712. R100645
   (2E,6E)-Farnesol + Oleandomycin 2'-O-phosphate <=> Oleandomycin + trans,trans-Farnesyl phosphate

102713. R98843
   Dihydrostreptomycin + Oleandomycin 2'-O-phosphate <=> Oleandomycin + Dihydrostreptomycin 3'alpha-phosphate

102714. R99058
   Polyprenyl phosphate + Oleandomycin 2'-O-phosphate <=> Geranyl diphosphate + Oleandomycin

102715. R99339
   Thiamin monophosphate + Oleandomycin 2'-O-phosphate <=> Thiamin diphosphate + Oleandomycin

102716. R99502
   alpha,alpha-Trehalose + Oleandomycin 2'-O-phosphate <=> alpha,alpha'-Trehalose 6-phosphate + Oleandomycin

102717. R99627
   D-Fructose 1-phosphate + Oleandomycin 2'-O-phosphate <=> D-Fructose 1,6-bisphosphate + Oleandomycin

102718. R99800
   D-Ribose 5-diphosphate + Oleandomycin 2'-O-phosphate <=> Oleandomycin + Ribose triphosphate

102719. R101322
   Orthophosphoric monoester + Oleandomycin 2'-O-phosphate <=> Oleandomycin + Monoterpenyl diphosphate

102720. R102080
   3-Deoxy-D-manno-octulosonate + Oleandomycin 2'-O-phosphate <=> Oleandomycin + 3-Deoxy-D-manno-octulosonate 8-phosphate

102721. R102430
   Phytic acid + Oleandomycin 2'-O-phosphate <=> Oleandomycin + 1-Diphosinositol pentakisphosphate

102722. R102966
   Dihydrostreptomycin 6-phosphate + Oleandomycin 2'-O-phosphate <=> Dihydrostreptomycin 3'alpha,6-bisphosphate + Oleandomycin

102723. R102868
   Dihydrostreptomycin 6-phosphate + 3-Dehydro-L-gulonate 6-phosphate <=> 3-Dehydro-L-gulonate + Dihydrostreptomycin 3'alpha,6-bisphosphate

102724. R102869
   Dihydrostreptomycin 6-phosphate + trans-Zeatin riboside monophosphate <=> Dihydrostreptomycin 3'alpha,6-bisphosphate + trans-Zeatin riboside

102725. R102870
   Dihydrostreptomycin 6-phosphate + L-Ascorbate 6-phosphate <=> Ascorbate + Dihydrostreptomycin 3'alpha,6-bisphosphate

102726. R102871
   Dihydrostreptomycin 6-phosphate + (9S,10S)-10-Hydroxy-9-(phosphonooxy)octadecanoate <=> Dihydrostreptomycin 3'alpha,6-bisphosphate + (9R,10R)-Dihydroxyoctadecanoic acid

102727. R102872
   Dihydrostreptomycin 6-phosphate + Sucrose 6-phosphate <=> Sucrose + Dihydrostreptomycin 3'alpha,6-bisphosphate

102728. R102873
   Dihydrostreptomycin 6-phosphate + 5-Fluorouridine monophosphate <=> Dihydrostreptomycin 3'alpha,6-bisphosphate + 5-Fluorouridine

102729. R102874
   Dihydrostreptomycin 6-phosphate + O-Phosphoseryl-tRNA(Sec) <=> Dihydrostreptomycin 3'alpha,6-bisphosphate + L-Seryl-tRNA(Ser)

102730. R102875
   Dihydrostreptomycin 6-phosphate + Dihydrozeatin riboside monophosphate <=> Dihydrostreptomycin 3'alpha,6-bisphosphate + Dihydrozeatin riboside

102731. R102876
   Dihydrostreptomycin 6-phosphate + Fructoselysine 6-phosphate <=> Dihydrostreptomycin 3'alpha,6-bisphosphate + Fructoselysine

102732. R102878
   Dihydrostreptomycin 6-phosphate + N-Acetylmuramic acid 6-phosphate <=> Dihydrostreptomycin 3'alpha,6-bisphosphate + N-Acetylmuramate

102733. R102879
   Dihydrostreptomycin 6-phosphate + 2-O-(6-Phospho-alpha-mannosyl)-D-glycerate <=> Dihydrostreptomycin 3'alpha,6-bisphosphate + 2(alpha-D-Mannosyl)-D-glycerate

102734. R102881
   Dihydrostreptomycin 6-phosphate + 5''-Phosphoribostamycin <=> Dihydrostreptomycin 3'alpha,6-bisphosphate + Ribostamycin

102735. R102882
   Dihydrostreptomycin 6-phosphate + 4-O-Phosphohygromycin B <=> Dihydrostreptomycin 3'alpha,6-bisphosphate + Destomysin

102736. R102883
   Dihydrostreptomycin 6-phosphate + 4-O-Phospho-alpha-Kdo-(2->6)-lipid IVA <=> Dihydrostreptomycin 3'alpha,6-bisphosphate + 3-Deoxy-D-manno-octulosonyl-lipid IV(A)

102737. R102886
   Dihydrostreptomycin 6-phosphate + 3-Dehydro-D-glucose 6-phosphate <=> Dihydrostreptomycin 3'alpha,6-bisphosphate + 3-Keto-beta-D-galactose

102738. R102887
   Dihydrostreptomycin 6-phosphate + Phospho-anandamide <=> Dihydrostreptomycin 3'alpha,6-bisphosphate + Anandamide

102739. R102888
   Dihydrostreptomycin 6-phosphate + alpha-Maltose 1-phosphate <=> Cellobiose + Dihydrostreptomycin 3'alpha,6-bisphosphate

102740. R102889
   Dihydrostreptomycin 6-phosphate + UDP-N-acetyl-alpha-D-glucosamine 3'-phosphate <=> UDP-N-acetyl-alpha-D-glucosamine|UDP-N-acetyl-D-glucosamine|UDP-N-acetylglucosamine| + Dihydrostreptomycin 3'alpha,6-bisphosphate

102741. R102890
   Dihydrostreptomycin 6-phosphate + trans,octacis-Decaprenylphospho-beta-D-ribofuranose 5-phosphate <=> Dihydrostreptomycin 3'alpha,6-bisphosphate + trans,octacis-Decaprenylphospho-beta-D-ribofuranose

102742. R102892
   Dihydrostreptomycin 6-phosphate + 6-Phospho-D-glucosaminate <=> Dihydrostreptomycin 3'alpha,6-bisphosphate + 2-Amino-2-deoxy-D-gluconate

102743. R102894
   Dihydrostreptomycin 6-phosphate + alpha-D-Sedoheptulopyranose 7-phosphate <=> Dihydrostreptomycin 3'alpha,6-bisphosphate + Sedoheptulose

102744. R102895
   Dihydrostreptomycin 6-phosphate + (4S)-4-Hydroxy-5-phosphonooxypentane-2,3-dione <=> Dihydrostreptomycin 3'alpha,6-bisphosphate + (4S)-4,5-Dihydroxypentan-2,3-dione

102745. R102896
   Dihydrostreptomycin 6-phosphate + Glucoselysine-6-phosphate <=> Dihydrostreptomycin 3'alpha,6-bisphosphate + Glucoselysine

102746. R102897
   Dihydrostreptomycin 6-phosphate + 3'-AMP <=> Adenosine + Dihydrostreptomycin 3'alpha,6-bisphosphate

102747. R102898
   Dihydrostreptomycin 6-phosphate + 3'-UMP <=> Uridine + Dihydrostreptomycin 3'alpha,6-bisphosphate

102748. R102899
   Dihydrostreptomycin 6-phosphate + Sucrose 6'-phosphate <=> Sucrose + Dihydrostreptomycin 3'alpha,6-bisphosphate

102749. R102900
   Dihydrostreptomycin 6-phosphate + 1-Guanidino-1-deoxy-scyllo-inositol 4-phosphate <=> Dihydrostreptomycin 3'alpha,6-bisphosphate + 1-Guanidino-1-deoxy-scyllo-inositol

102750. R102901
   Dihydrostreptomycin 6-phosphate + alpha-D-Glucose 1,6-bisphosphate <=> D-Glucose 6-phosphate + Dihydrostreptomycin 3'alpha,6-bisphosphate

102751. R102905
   Dihydrostreptomycin 6-phosphate + 1D-myo-Inositol 1,3,4,5,6-pentakisphosphate <=> 1D-myo-Inositol 1,3,4,5-tetrakisphosphate + Dihydrostreptomycin 3'alpha,6-bisphosphate

102752. R102368
   Phytic acid + 1D-myo-Inositol 1,3,4,5,6-pentakisphosphate <=> 1D-myo-Inositol 1,3,4,5-tetrakisphosphate + 1-Diphosinositol pentakisphosphate

102753. R102378
   Phytic acid + 1D-myo-Inositol 1,3,4,5-tetrakisphosphate <=> 1D-myo-Inositol 1,3,4-trisphosphate + 1-Diphosinositol pentakisphosphate

102754. R102039
   3-Deoxy-D-manno-octulosonate + 1D-myo-Inositol 1,3,4-trisphosphate <=> D-myo-Inositol 1,3-bisphosphate + 3-Deoxy-D-manno-octulosonate 8-phosphate

102755. R102055
   3-Deoxy-D-manno-octulosonate + D-myo-Inositol 1,3-bisphosphate <=> Inositol 1-phosphate + 3-Deoxy-D-manno-octulosonate 8-phosphate

102756. R101810
   Inositol 1-phosphate + Calcium pantothenate <=> myo-Inositol + Pantothenate + D-4'-Phosphopantothenate

102757. R101811
   Inositol 1-phosphate + Copper gluconate <=> myo-Inositol + D-Gluconic acid + 6-Phospho-D-gluconate